One subsystem of Path2Models BMID000000141948, a genome-scale metabolic model of Methylovorus sp. (strain SIP3-4): 24 reactions and 22 genes.
The model assigns no subsystems; reactions are grouped by the KEGG pathway of their KEGG reaction, so a group may be only a fragment of its pathway. Arrows are two-way because the pipeline did not curate directions.

1. R03898, EC 4.2.1.35
   H2O + citraconate(2-) ⇌ D-erythro-3-methylmalate(2-)  (intracellular)
   Genes: Msip34_1552 or Msip34_1554
   KEGG R03898

2. (2R,3S)-3-methylmalate:NAD+ oxidoreductase, EC 1.1.1.85, 1.1.1.n5
   NADH(2-) + CO(2) + 2-oxobutanoate ⇌ D-erythro-3-methylmalate(2-) + NAD(+)  (intracellular)
   Genes: Msip34_1551
   KEGG R00994

3. 3-Isopropylmalate:NAD+ oxidoreductase, EC 1.1.1.85
   H(+) + NADH(2-) + (2S)-2-isopropyl-3-oxosuccinate(2-) ⇌ NAD(+) + (2R,3S)-3-isopropylmalate(2-)  (intracellular)
   Genes: Msip34_1551 or MetaCyc_GHXQ_1591_MONOMER
   KEGG R04426

4. 3-Isopropylmalate hydro-lyase, EC 4.2.1.33
   (2R,3S)-3-isopropylmalate(2-) ⇌ 2-isopropylmaleate(2-) + H2O  (intracellular)
   Genes: Msip34_1552 or Msip34_1554 or MetaCyc_GHXQ_1592_MONOMER or MetaCyc_GHXQ_1594_MONOMER
   KEGG R04001

5. 2-Isopropylmalate hydro-lyase, EC 4.2.1.33
   (2S)-2-isopropylmalate(2-) ⇌ 2-isopropylmaleate(2-) + H2O  (intracellular)
   Genes: Msip34_1552 or Msip34_1554
   KEGG R03968

6. L-leucine:NAD+ oxidoreductase (deaminating), EC 1.4.1.9
   H(+) + NADH(2-) + NH4(+) + 4-methyl-2-oxopentanoate ⇌ L-leucine zwitterion + H2O + NAD(+)  (intracellular)
   Genes: Msip34_2144
   KEGG R01088

7. L-Leucine:2-oxoglutarate aminotransferase, EC 2.6.1.42, 2.6.1.6, 2.6.1.67
   4-methyl-2-oxopentanoate + L-glutamate ⇌ L-leucine zwitterion + 2-oxoglutarate  (intracellular)
   Genes: Msip34_2144 or MetaCyc_GHXQ_2190_MONOMER
   KEGG R01090

8. L-Valine:2-oxoglutarate aminotransferase, EC 2.6.1.42, 2.6.1.6
   3-methyl-2-oxobutanoate + L-glutamate ⇌ L-valine zwitterion + 2-oxoglutarate  (intracellular)
   Genes: Msip34_2144 or Msip34_0874 or MetaCyc_GHXQ_2190_MONOMER
   KEGG R01214

9. L-Isoleucine:2-oxoglutarate aminotransferase, EC 2.6.1.42, 2.6.1.67
   2-oxoglutarate + L-isoleucine zwitterion ⇌ (S)-3-methyl-2-oxovalerate + L-glutamate  (intracellular)
   Genes: Msip34_2144 or MetaCyc_GHXQ_2190_MONOMER
   KEGG R02199

10. (R)-2,3-Dihydroxy-3-methylpentanoate hydro-lyase, EC 4.2.1.9
   H2O + (S)-3-methyl-2-oxovalerate ⇌ (2R,3R)-2,3-dihydroxy-3-methylpentanoate  (intracellular)
   Genes: Msip34_0372 or MetaCyc_GHXQ_385_MONOMER
   KEGG R05070

11. (R)-2,3-Dihydroxy-3-methylpentanoate:NADP+ oxidoreductase (isomerizing), EC 1.1.1.86
   H(+) + (R)-3-hydroxy-3-methyl-2-oxopentanoate + NADPH ⇌ (2R,3R)-2,3-dihydroxy-3-methylpentanoate + NADP(+)  (intracellular)
   Genes: Msip34_0607
   KEGG R05068

12. (R)-2,3-Dihydroxy-3-methylbutanoate:NADP+ oxidoreductase (isomerizing), EC 1.1.1.86
   H(+) + 3-hydroxy-3-methyl-2-oxobutanoate + NADPH ⇌ NADP(+) + 2,3-dihydroxy-3-methylbutanoate  (intracellular)
   Genes: Msip34_0607
   KEGG R04440

13. 2,3-Dihydroxy-3-methylbutanoate hydro-lyase, EC 4.2.1.9
   2,3-dihydroxy-3-methylbutanoate ⇌ H2O + 3-methyl-2-oxobutanoate  (intracellular)
   Genes: Msip34_0372 or MetaCyc_GHXQ_385_MONOMER
   KEGG R01209, R04441

14. acetyl-CoA:3-methyl-2-oxobutanoate C-acetyltransferase (thioester-hydrolysing, carboxymethyl-forming), EC 2.3.3.13, 4.1.3.12
   H2O + acetyl-CoA(4-) + 3-methyl-2-oxobutanoate ⇌ H(+) + CoA + (2S)-2-isopropylmalate(2-)  (intracellular)
   Genes: Msip34_1914 or Msip34_2229 or MetaCyc_GHXQ_1957_MONOMER or MetaCyc_GHXQ_2278_MONOMER
   KEGG R01213

15. L-Valine:pyruvate aminotransferase, EC 2.6.1.66
   3-methyl-2-oxobutanoate + L-alanine zwitterion ⇌ L-valine zwitterion + pyruvate  (intracellular)
   Genes: Msip34_0874 or Msip34_2144
   KEGG R01215

16. pyruvate:2-oxobutanoate acetaldehydetransferase (decarboxylating), EC 2.2.1.6, 4.1.3.18
   H(+) + 2-oxobutanoate + pyruvate ⇌ (S)-2-hydroxy-2-ethyl-3-oxobutanoate + CO(2)  (intracellular)
   Genes: Msip34_0608 or Msip34_0609 or MetaCyc_GHXQ_622_MONOMER or MetaCyc_GHXQ_623_MONOMER
   KEGG R08648

17. (S)-2-Aceto-2-hydroxybutanoate:NADP+ oxidoreductase (isomerizing), EC 1.1.1.86, 5.4.99.3
   (S)-2-hydroxy-2-ethyl-3-oxobutanoate ⇌ (R)-3-hydroxy-3-methyl-2-oxopentanoate  (intracellular)
   Genes: Msip34_0607
   KEGG R05069

18. pyruvate:pyruvate acetaldehydetransferase (decarboxylating), EC 2.2.1.6, 4.1.3.18
   H(+) + 2 pyruvate ⇌ CO(2) + 2-acetyllactate  (intracellular)
   Genes: Msip34_0608 or Msip34_0609 or MetaCyc_GHXQ_622_MONOMER or MetaCyc_GHXQ_623_MONOMER
   KEGG R00006, R00226

19. 2-Acetolactate methylmutase, EC 1.1.1.86, 5.4.99.3
   3-hydroxy-3-methyl-2-oxobutanoate ⇌ 2-acetyllactate  (intracellular)
   Genes: Msip34_0607
   KEGG R03052, R05071

20. R01652, EC 1.1.1.85
   H(+) + (2S)-2-isopropyl-3-oxosuccinate(2-) ⇌ CO(2) + 4-methyl-2-oxopentanoate  (intracellular)
   Genes: Msip34_1551
   KEGG R01652

21. L-Valine:NAD+ oxidoreductase(deaminating), EC 1.4.1.23, 1.4.1.9
   H(+) + NADH(2-) + NH4(+) + 3-methyl-2-oxobutanoate ⇌ L-valine zwitterion + H2O + NAD(+)  (intracellular)
   Genes: Msip34_0874 or Msip34_2144
   KEGG R01434

22. L-Isoleucine:NAD+ oxidoreductase(deaminating), EC 1.4.1.9
   H2O + L-isoleucine zwitterion + NAD(+) ⇌ H(+) + NADH(2-) + NH4(+) + (S)-3-methyl-2-oxovalerate  (intracellular)
   Genes: Msip34_2144
   KEGG R02196

23. L-threonine ammonia-lyase (2-oxobutanoate-forming), EC 4.3.1.19
   NH4(+) + 2-oxobutanoate ⇌ L-threonine zwitterion  (intracellular)
   Genes: Msip34_0163 or MetaCyc_GHXQ_172_MONOMER
   KEGG R00996

24. (R)-2-Methylmalate hydro-lyase, EC 4.2.1.35
   H2O + citraconate(2-) ⇌ D-citramalate(2-)  (intracellular)
   Genes: Msip34_1552 or Msip34_1554
   KEGG R03896

Genes: Msip34_0163, MetaCyc_GHXQ_172_MONOMER, Msip34_2144, Msip34_0874, MetaCyc_GHXQ_2190_MONOMER, Msip34_1552, Msip34_1554, Msip34_1551, Msip34_0607, MetaCyc_GHXQ_1591_MONOMER, MetaCyc_GHXQ_1592_MONOMER, MetaCyc_GHXQ_1594_MONOMER, Msip34_1914, Msip34_2229, MetaCyc_GHXQ_1957_MONOMER, MetaCyc_GHXQ_2278_MONOMER, Msip34_0372, MetaCyc_GHXQ_385_MONOMER, Msip34_0608, Msip34_0609, MetaCyc_GHXQ_622_MONOMER, MetaCyc_GHXQ_623_MONOMER

Subsystem: Valine, leucine and isoleucine biosynthesis